Pathway: Aminobenzoate degradation - Nonlabens sp. MIC269
KEGG pathway nom00627
Organism: Nonlabens sp. MIC269 (Prokaryotes > Bacteria > Bacteroidota > Nonlabens)
Projected from a reference pathway through KEGG orthologs, so not all of it need apply to this organism.
Class: Metabolism > Xenobiotics biodegradation and metabolism

## Reactions
  Benzonitrile => Benzoate. Benzonitrile + 2 H2O <=> Benzoate + Ammonia (R05591, EC 3.5.5.1). Catalysed by nitrilase: AAT17_09100.
  Benzamide => Benzoate. Benzamide + H2O <=> Benzoate + Ammonia (R05590, EC 3.5.1.4). Catalysed by amidase: AAT17_10455.
